# Methane metabolism - Burkholderia cenocepacia J2315
KEGG pathway bcj00680
Organism: Burkholderia cenocepacia J2315 (Prokaryotes > Bacteria > Betaproteobacteria > Burkholderia)
Derived from the reference map by orthology, which does not show that the pathway is active here.
Class: Metabolism > Energy metabolism

Serine biosynthesis, glycerate-3P => serine (module M00020, complete in this genome):
1. 3-Phospho-D-glycerate => 3-Phosphonooxypyruvate. 3-Phospho-D-glycerate + NAD+ <=> 3-Phosphonooxypyruvate + NADH + H+ (R01513, EC 1.1.1.95). Catalysed by D-3-phosphoglycerate dehydrogenase / 2-oxoglutarate reductase: BCAL0460, BCAM1715, serA (BCAM2587).
2. 3-Phosphonooxypyruvate => O-Phospho-L-serine. O-Phospho-L-serine + 2-Oxoglutarate <=> 3-Phosphonooxypyruvate + L-Glutamate (R04173, EC 2.6.1.52). Catalysed by phosphoserine aminotransferase: serC (BCAL2955).
3. O-Phospho-L-serine => L-Serine. O-Phospho-L-serine + H2O <=> L-Serine + Orthophosphate (R00582, EC 3.1.3.3). Catalysed by phosphoserine phosphatase: BCAL1852.

Formaldehyde assimilation, serine pathway (module M00346, partly present):
1. Glycine => L-Serine. 5,10-Methylenetetrahydrofolate + Glycine + H2O <=> Tetrahydrofolate + L-Serine (R00945, EC 2.1.2.1). Catalysed by glycine hydroxymethyltransferase: glyA (BCAL3197), glyA (BCAM2326).
2. L-Serine => Hydroxypyruvate. Reaction R00588. No gene is listed for this step.
3. Hydroxypyruvate => D-Glycerate. D-Glycerate + NAD+ <=> Hydroxypyruvate + NADH + H+ (R01388, EC 1.1.1.29). Catalysed by glycerate dehydrogenase: hprA (BCAL1748).
4. D-Glycerate => 2-Phospho-D-glycerate. Reaction R08572. No gene is listed for this step.
5. 2-Phospho-D-glycerate <=> Phosphoenolpyruvate. 2-Phospho-D-glycerate <=> Phosphoenolpyruvate + H2O (R00658, EC 4.2.1.11). Catalysed by enolase 1/2/3: eno (BCAL2179).
6. Phosphoenolpyruvate => Oxaloacetate. Orthophosphate + Oxaloacetate <=> H2O + Phosphoenolpyruvate + CO2 (R00345, EC 4.1.1.31). Catalysed by phosphoenolpyruvate carboxylase: BCAL2631.
7. Oxaloacetate => (S)-Malate. (S)-Malate + NAD+ <=> Oxaloacetate + NADH + H+ (R00342, EC 1.1.1.37). Catalysed by malate dehydrogenase: mdh (BCAM0965).
8. (S)-Malate => L-Malyl-CoA. Reaction R01256. No gene is listed for this step.
9. L-Malyl-CoA => Glyoxylate. Reaction R00473. No gene is listed for this step.
10. Glyoxylate => Glycine. Reaction R00588. No gene is listed for this step.

Formaldehyde assimilation, xylulose monophosphate pathway (module M00344, partly present):
1. Formaldehyde => Glycerone. Reaction R01440. No gene is listed for this step.
2. Glycerone => Glycerone phosphate. Reaction R01011. No gene is listed for this step.
3. Glycerone phosphate <=> D-Fructose 1,6-bisphosphate. D-Fructose 1,6-bisphosphate <=> Glycerone phosphate + D-Glyceraldehyde 3-phosphate (R01068, EC 4.1.2.13). Catalysed by fructose-bisphosphate aldolase, class II: cbbA (BCAL2839).
4. D-Fructose 1,6-bisphosphate => D-Fructose 6-phosphate. D-Fructose 1,6-bisphosphate + H2O <=> D-Fructose 6-phosphate + Orthophosphate (R00762, EC 3.1.3.11). Catalysed by fructose-1,6-bisphosphatase I: fbp (BCAL2994).

Further reactions:
* Acetate <=> Acetyl phosphate. ATP + Acetate <=> ADP + Acetyl phosphate (R00315, EC 2.7.2.1). Catalysed by acetate kinase: BCAM0293.
* Acetyl phosphate <=> Acetyl-CoA. Acetyl-CoA + Orthophosphate <=> CoA + Acetyl phosphate (R00230, EC 2.3.1.8). Catalysed by phosphate acetyltransferase: BCAM0298, BCAM1181.
* Acetate <=> Acetyl-CoA. ATP + Acetate + CoA <=> AMP + Diphosphate + Acetyl-CoA (R00235, EC 6.2.1.1). Catalysed by acetyl-CoA synthetase: BCAL1287, acoE (BCAL2284), BCAM2195, acsA (BCAM2372), BCAS0739.
* (2R)-3-Sulfolactate => 3-Sulfopyruvate. (2R)-3-Sulfolactate + NAD+ <=> 3-Sulfopyruvate + NADH + H+ (R07136, EC 1.1.1.37). Catalysed by malate dehydrogenase: mdh.
* D-Fructose 6-phosphate => D-Fructose 1,6-bisphosphate. ATP + D-Fructose 6-phosphate <=> ADP + D-Fructose 1,6-bisphosphate (R00756, EC 2.7.1.11). Catalysed by 6-phosphofructokinase 2: BCAM0311.
* L-Serine => 5,10-Methylenetetrahydromethanopterin. L-Serine + 5,6,7,8-Tetrahydromethanopterin <=> 5,10-Methylenetetrahydromethanopterin + Glycine + H2O (R09099, EC 2.1.2.1). Catalysed by glycine hydroxymethyltransferase: glyA.
* 2-Phospho-D-glycerate <=> 3-Phospho-D-glycerate (R01518, EC 5.4.2.11). Catalysed by 2,3-bisphosphoglycerate-dependent phosphoglycerate mutase: gpmA (BCAL0739); 2,3-bisphosphoglycerate-dependent phosphoglycerate mutase: BCAL3342.
* Formate => CO2. Formate + NAD+ <=> H+ + CO2 + NADH (R00519, EC 1.17.1.9). Catalysed by formate dehydrogenase major subunit: fdsA (BCAL2978), fdnG (BCAM1017); formate dehydrogenase iron-sulfur subunit: fdsB (BCAL2977), fdnH (BCAM1019); formate dehydrogenase subunit delta: fdsD (BCAL2979); formate dehydrogenase subunit gamma: fdsG (BCAL2976), fdnI (BCAM1020).
* Pyruvate => Phosphoenolpyruvate. ATP + Pyruvate + H2O <=> AMP + Phosphoenolpyruvate + Orthophosphate (R00199, EC 2.7.9.2). Catalysed by pyruvate, water dikinase: ppsA (BCAL2074).
* Methylamine => Formaldehyde. Methylamine + H2O + 2 Amicyanin <=> Formaldehyde + Ammonia + 2 Reduced amicyanin + 2 H+ (R00606, EC 1.4.9.1). Catalysed by methylamine dehydrogenase light chain: BCAM2301; methylamine dehydrogenase heavy chain: BCAM2304.
* Formaldehyde => Formate. Formaldehyde + NAD+ + H2O <=> Formate + NADH + H+ (R00604, EC 1.2.1.46). Catalysed by glutathione-independent formaldehyde dehydrogenase: fdhA (BCAM2333).
* S-(Hydroxymethyl)glutathione => S-Formylglutathione. S-(Hydroxymethyl)glutathione + NAD+ <=> S-Formylglutathione + NADH + H+ (R06983, EC 1.1.1.284). Catalysed by S-(hydroxymethyl)glutathione dehydrogenase / alcohol dehydrogenase: flhA (BCAL2817).
* S-Formylglutathione => Formate. S-Formylglutathione + H2O <=> Formate + Glutathione (R00527, EC 3.1.2.12). Catalysed by S-formylglutathione hydrolase: BCAL2816.

Modules complete in this genome:
* Serine biosynthesis, glycerate-3P => serine (M00020)
